Fatty acid activation (endoplasmic reticular) in Homo sapiens
Subsystem of blankName (saracardoso/Metabolic_Models), a genome-scale metabolic model of Homo sapiens. It holds 55 reactions and 11 genes.

- AMP + lauroyl-CoA + PPi => ATP + CoA + lauric acid in the endoplasmic reticulum. MAR02942 (EC 6.2.1.3), encoded by ACSL4 or ACSBG1 or ACSL3 or ACSBG2 or SLC27A2 or ACSL1 or ACSL6 or ACSL5 or MEIKIN. Closed in the default model.
- AMP + PPi + tridecanoyl-CoA => ATP + CoA + tridecylic acid in the endoplasmic reticulum. MAR02943 (EC 6.2.1.3), encoded by ACSL4 or ACSBG1 or ACSL3 or ACSBG2 or SLC27A2 or ACSL1 or ACSL6 or ACSL5 or MEIKIN. Closed in the default model.
- AMP + myristoyl-CoA + PPi => ATP + CoA + myristic acid in the endoplasmic reticulum. MAR02944 (EC 6.2.1.3), encoded by ACSL4 or ACSBG1 or ACSL3 or ACSBG2 or SLC27A2 or ACSL1 or ACSL6 or ACSL5 or MEIKIN. Closed in the default model.
- 5-tetradecenoyl-CoA + AMP + PPi => ATP + CoA + physeteric acid in the endoplasmic reticulum. MAR02945 (EC 6.2.1.3), encoded by ACSL4 or ACSBG1 or ACSL3 or ACSBG2 or SLC27A2 or ACSL1 or ACSL6 or ACSL5 or MEIKIN. Closed in the default model.
- (9E)-tetradecenoic acid + ATP + CoA => (9E)-tetradecenoyl-CoA + AMP + PPi in the endoplasmic reticulum. MAR02946 (EC 6.2.1.3), encoded by ACSL4 or ACSBG1 or ACSL3 or ACSBG2 or SLC27A2 or ACSL1 or ACSL6 or ACSL5 or MEIKIN. Closed in the default model.
- (7Z)-tetradecenoic acid + ATP + CoA => (7Z)-tetradecenoyl-CoA + AMP + PPi in the endoplasmic reticulum. MAR02947 (EC 6.2.1.3), encoded by ACSL4 or ACSBG1 or ACSL3 or ACSBG2 or SLC27A2 or ACSL1 or ACSL6 or ACSL5 or MEIKIN. Closed in the default model.
- AMP + pentadecanoyl-CoA + PPi => ATP + CoA + pentadecylic acid in the endoplasmic reticulum. MAR02948 (EC 6.2.1.3), encoded by ACSL4 or ACSBG1 or ACSL3 or ACSBG2 or SLC27A2 or ACSL1 or ACSL6 or ACSL5 or MEIKIN. Closed in the default model.
- AMP + palmitoyl-CoA + PPi => ATP + CoA + palmitate in the endoplasmic reticulum. MAR02949 (EC 6.2.1.3), encoded by ACSL4 or ACSBG1 or ACSL3 or ACSBG2 or SLC27A2 or ACSL1 or ACSL6 or ACSL5 or MEIKIN. PMID 8584017, 10548543, 17379924, 17681178, 10548543. Closed in the default model.
- 7-hexadecenoyl-CoA + AMP + PPi => 7-palmitoleic acid + ATP + CoA in the endoplasmic reticulum. MAR02951 (EC 6.2.1.3), encoded by ACSL4 or ACSBG1 or ACSL3 or ACSBG2 or SLC27A2 or ACSL1 or ACSL6 or ACSL5 or MEIKIN. Closed in the default model.
- AMP + palmitoleoyl-CoA + PPi => ATP + CoA + palmitolate in the endoplasmic reticulum. MAR02952 (EC 6.2.1.3), encoded by ACSL4 or ACSBG1 or ACSL3 or ACSBG2 or SLC27A2 or ACSL1 or ACSL6 or ACSL5 or MEIKIN. PMID 8584017, 9784915, 10479480. Closed in the default model.
- AMP + heptadecanoyl-CoA + PPi => ATP + CoA + margaric acid in the endoplasmic reticulum. MAR02954 (EC 6.2.1.3), encoded by ACSL4 or ACSBG1 or ACSL3 or ACSBG2 or SLC27A2 or ACSL1 or ACSL6 or ACSL5 or MEIKIN. Closed in the default model.
- (10Z)-heptadecenoic acid + ATP + CoA => (10Z)-heptadecenoyl-CoA + AMP + PPi in the endoplasmic reticulum. MAR02955 (EC 6.2.1.3), encoded by ACSL4 or ACSBG1 or ACSL3 or ACSBG2 or SLC27A2 or ACSL1 or ACSL6 or ACSL5 or MEIKIN. Closed in the default model.
- 9-heptadecenoyl-CoA + AMP + PPi => 9-heptadecylenic acid + ATP + CoA in the endoplasmic reticulum. MAR02956 (EC 6.2.1.3), encoded by ACSL4 or ACSBG1 or ACSL3 or ACSBG2 or SLC27A2 or ACSL1 or ACSL6 or ACSL5 or MEIKIN. Closed in the default model.
- AMP + PPi + stearoyl-CoA => ATP + CoA + stearate in the endoplasmic reticulum. MAR02957 (EC 6.2.1.3), encoded by ACSL4 or ACSBG1 or ACOT2 or ACSL3 or ACSBG2 or SLC27A2 or ACSL1 or ACSL6 or ACOT4 or ACSL5 or MEIKIN. PMID 8584017. Closed in the default model.
- ATP + CoA + oleate => AMP + oleoyl-CoA + PPi in the endoplasmic reticulum. MAR02959 (EC 6.2.1.3), encoded by ACSL4 or ACSBG1 or ACSL3 or ACSBG2 or SLC27A2 or ACSL1 or ACSL6 or ACSL5 or MEIKIN. PMID 8584017. Closed in the default model.
- (9E)-octadecenoyl-CoA + AMP + PPi => ATP + CoA + elaidate in the endoplasmic reticulum. MAR02961 (EC 6.2.1.3), encoded by ACSL4 or ACSBG1 or ACSL3 or ACSBG2 or SLC27A2 or ACSL1 or ACSL6 or ACSL5 or MEIKIN. Closed in the default model.
- (13Z)-octadecenoic acid + ATP + CoA => (13Z)-octadecenoyl-CoA + AMP + PPi in the endoplasmic reticulum. MAR02962 (EC 6.2.1.3), encoded by ACSL4 or ACSBG1 or ACSL3 or ACSBG2 or SLC27A2 or ACSL1 or ACSL6 or ACSL5 or MEIKIN. Closed in the default model.
- AMP + cis-vaccenoyl-CoA + PPi => ATP + cis-vaccenic acid + CoA in the endoplasmic reticulum. MAR02963 (EC 6.2.1.3), encoded by ACSL4 or ACSBG1 or ACSL3 or ACSBG2 or SLC27A2 or ACSL1 or ACSL6 or ACSL5 or MEIKIN. Closed in the default model.
- (6Z,9Z)-octadecadienoic acid + ATP + CoA => (6Z,9Z)-octadecadienoyl-CoA + AMP + PPi in the endoplasmic reticulum. MAR02964 (EC 6.2.1.3), encoded by ACSL4 or ACSBG1 or ACSL3 or ACSBG2 or SLC27A2 or ACSL1 or ACSL6 or ACSL5 or MEIKIN. Closed in the default model.
- AMP + nonadecanoyl-CoA + PPi => ATP + CoA + nonadecylic acid in the endoplasmic reticulum. MAR02965 (EC 6.2.1.3), encoded by ACSL4 or ACSBG1 or ACSL3 or ACSBG2 or SLC27A2 or ACSL1 or ACSL6 or ACSL5 or MEIKIN. Closed in the default model.
- AMP + eicosanoyl-CoA + PPi => ATP + CoA + eicosanoate in the endoplasmic reticulum. MAR02966 (EC 6.2.1.3), encoded by ACSL4 or ACSBG1 or ACSL3 or ACSBG2 or SLC27A2 or ACSL1 or ACSL6 or ACSL5 or MEIKIN. Closed in the default model.
- (11Z)-eicosenoyl-CoA + AMP + PPi => ATP + cis-gondoic acid + CoA in the endoplasmic reticulum. MAR02967 (EC 6.2.1.3), encoded by ACSL4 or ACSBG1 or ACSL3 or ACSBG2 or SLC27A2 or ACSL1 or ACSL6 or ACSL5 or MEIKIN. Closed in the default model.
- (13Z)-eicosenoic acid + ATP + CoA => (13Z)-eicosenoyl-CoA + AMP + PPi in the endoplasmic reticulum. MAR02968 (EC 6.2.1.3), encoded by ACSL4 or ACSBG1 or ACSL3 or ACSBG2 or SLC27A2 or ACSL1 or ACSL6 or ACSL5 or MEIKIN. Closed in the default model.
- 9-eicosenoic acid + ATP + CoA => 9-eicosenoyl-CoA + AMP + PPi in the endoplasmic reticulum. MAR02969 (EC 6.2.1.3), encoded by ACSL4 or ACSBG1 or ACSL3 or ACSBG2 or SLC27A2 or ACSL1 or ACSL6 or ACSL5 or MEIKIN. Closed in the default model.
- (8Z,11Z)-eicosadienoyl-CoA + AMP + PPi => 8,11-eicosadienoic acid + ATP + CoA in the endoplasmic reticulum. MAR02970 (EC 6.2.1.3), encoded by ACSL4 or ACSBG1 or ACSL3 or ACSBG2 or SLC27A2 or ACSL1 or ACSL6 or ACSL5 or MEIKIN. Closed in the default model.
- (5Z,8Z,11Z)-eicosatrienoyl-CoA + AMP + PPi => ATP + CoA + mead acid in the endoplasmic reticulum. MAR02971 (EC 6.2.1.3), encoded by ACSL4 or ACSBG1 or ACSL3 or ACSBG2 or SLC27A2 or ACSL1 or ACSL6 or ACSL5 or MEIKIN. Closed in the default model.
- AMP + heneicosanoyl-CoA + PPi => ATP + CoA + henicosanoic acid in the endoplasmic reticulum. MAR02972 (EC 6.2.1.3), encoded by ACSL4 or ACSBG1 or ACSL3 or ACSBG2 or SLC27A2 or ACSL1 or ACSL6 or ACSL5 or MEIKIN. Closed in the default model.
- AMP + docosanoyl-CoA + PPi => ATP + behenic acid + CoA in the endoplasmic reticulum. MAR02973 (EC 6.2.1.3), encoded by ACSL4 or ACSBG1 or ACSL3 or ACSBG2 or SLC27A2 or ACSL1 or ACSL6 or ACSL5 or MEIKIN. Closed in the default model.
- (13Z)-docosenoyl-CoA + AMP + PPi => ATP + cis-erucic acid + CoA in the endoplasmic reticulum. MAR02974 (EC 6.2.1.3), encoded by ACSL4 or ACSBG1 or ACSL3 or ACSBG2 or SLC27A2 or ACSL1 or ACSL6 or ACSL5 or MEIKIN. Closed in the default model.
- (11Z)-docosenoyl-CoA + AMP + PPi => ATP + cis-cetoleic acid + CoA in the endoplasmic reticulum. MAR02975 (EC 6.2.1.3), encoded by ACSL4 or ACSBG1 or ACSL3 or ACSBG2 or SLC27A2 or ACSL1 or ACSL6 or ACSL5 or MEIKIN. Closed in the default model.
- AMP + PPi + tricosanoyl-CoA => ATP + CoA + tricosanoic acid in the endoplasmic reticulum. MAR02976 (EC 6.2.1.3), encoded by ACSL4 or ACSBG1 or ACSL3 or ACSBG2 or SLC27A2 or ACSL1 or ACSL6 or ACSL5 or MEIKIN. Closed in the default model.
- AMP + PPi + tetracosanoyl-CoA => ATP + CoA + lignocerate in the endoplasmic reticulum. MAR02977 (EC 6.2.1.3), encoded by ACSL4 or ACSBG1 or ACSL3 or ACSBG2 or SLC27A2 or ACSL1 or ACSL6 or ACSL5 or MEIKIN. Closed in the default model.
- (15Z)-tetracosenoyl-CoA + AMP + PPi => ATP + CoA + nervonic acid in the endoplasmic reticulum. MAR02978 (EC 6.2.1.3), encoded by ACSL4 or ACSBG1 or ACSL3 or ACSBG2 or SLC27A2 or ACSL1 or ACSL6 or ACSL5 or MEIKIN. Closed in the default model.
- AMP + hexacosanoyl-CoA + PPi => ATP + cerotic acid + CoA in the endoplasmic reticulum. MAR02979 (EC 6.2.1.3), encoded by ACSL4 or ACSBG1 or ACSL3 or ACSBG2 or SLC27A2 or ACSL1 or ACSL6 or ACSL5 or MEIKIN. Closed in the default model.
- AMP + hexacosenoyl-CoA + PPi => ATP + CoA + ximenic acid in the endoplasmic reticulum. MAR02980 (EC 6.2.1.3), encoded by ACSL4 or ACSBG1 or ACSL3 or ACSBG2 or SLC27A2 or ACSL1 or ACSL6 or ACSL5 or MEIKIN. Closed in the default model.
- AMP + linolenoyl-CoA + PPi => ATP + CoA + linolenate in the endoplasmic reticulum. MAR02981 (EC 6.2.1.3), encoded by ACSL4 or ACSBG1 or ACSL3 or ACSBG2 or SLC27A2 or ACSL1 or ACSL6 or ACSL5 or MEIKIN. Closed in the default model.
- (6Z,9Z,12Z,15Z)-octadecatetraenoyl-CoA + AMP + PPi <=> ATP + CoA + stearidonic acid in the endoplasmic reticulum. MAR02982 (EC 6.2.1.3), encoded by ACSL4 or ACSBG1 or ACSL3 or ACSBG2 or SLC27A2 or ACSL1 or ACSL6 or ACSL5 or MEIKIN.
- (8Z,11Z,14Z,17Z)-eicosatetraenoyl-CoA + AMP + PPi => ATP + CoA + omega-3-arachidonic acid in the endoplasmic reticulum. MAR02983 (EC 6.2.1.3), encoded by ACSL4 or ACSBG1 or ACSL3 or ACSBG2 or SLC27A2 or ACSL1 or ACSL6 or ACSL5 or MEIKIN. Closed in the default model.
- (5Z,8Z,11Z,14Z,17Z)-eicosapentaenoyl-CoA + AMP + PPi => ATP + CoA + EPA in the endoplasmic reticulum. MAR02984 (EC 6.2.1.3), encoded by ACSL4 or ACSBG1 or ACSL3 or ACSBG2 or SLC27A2 or ACSL1 or ACSL6 or ACSL5 or MEIKIN. PMID 10479480, 9784915, 10479480, 9784915. Closed in the default model.
- (7Z,10Z,13Z,16Z,19Z)-docosapentaenoyl-CoA + AMP + PPi => ATP + CoA + DPA in the endoplasmic reticulum. MAR02985 (EC 6.2.1.3), encoded by ACSL4 or ACSBG1 or ACSL3 or ACSBG2 or SLC27A2 or ACSL1 or ACSL6 or ACSL5 or MEIKIN. Closed in the default model.
- (9Z,12Z,15Z,18Z,21Z)-TPA + ATP + CoA => (9Z,12Z,15Z,18Z,21Z)-tetracosapentaenoyl-CoA + AMP + PPi in the endoplasmic reticulum. MAR02986 (EC 6.2.1.3), encoded by ACSL4 or ACSBG1 or ACSL3 or ACSBG2 or SLC27A2 or ACSL1 or ACSL6 or ACSL5 or MEIKIN. Closed in the default model.
- (6Z,9Z,12Z,15Z,18Z,21Z)-THA + ATP + CoA => (6Z,9Z,12Z,15Z,18Z,21Z)-tetracosahexaenoyl-CoA + AMP + PPi in the endoplasmic reticulum. MAR02987 (EC 6.2.1.3), encoded by ACSL4 or ACSBG1 or ACSL3 or ACSBG2 or SLC27A2 or ACSL1 or ACSL6 or ACSL5 or MEIKIN. PMID 9784915, 9784915. Closed in the default model.
- (4Z,7Z,10Z,13Z,16Z,19Z)-docosahexaenoyl-CoA + AMP + PPi => ATP + CoA + DHA in the endoplasmic reticulum. MAR02988 (EC 6.2.1.3), encoded by ACSL4 or ACSBG1 or ACSL3 or ACSBG2 or SLC27A2 or ACSL1 or ACSL6 or ACSL5 or MEIKIN. Closed in the default model.
- (11Z,14Z,17Z)-eicosatrienoic acid + ATP + CoA => (11Z,14Z,17Z)-eicosatrienoyl-CoA + AMP + PPi in the endoplasmic reticulum. MAR02989 (EC 6.2.1.3), encoded by ACSL4 or ACSBG1 or ACSL3 or ACSBG2 or SLC27A2 or ACSL1 or ACSL6 or ACSL5 or MEIKIN. Closed in the default model.
- 13,16,19-docosatrienoic acid + ATP + CoA => 13,16,19-docosatrienoyl-CoA + AMP + PPi in the endoplasmic reticulum. MAR02990 (EC 6.2.1.3), encoded by ACSL4 or ACSBG1 or ACSL3 or ACSBG2 or SLC27A2 or ACSL1 or ACSL6 or ACSL5 or MEIKIN. Closed in the default model.
- AMP + linoleoyl-CoA + PPi <=> ATP + CoA + linoleate in the endoplasmic reticulum. MAR02991 (EC 6.2.1.3), encoded by ACSL4 or ACSBG1 or ACSL3 or ACSBG2 or SLC27A2 or ACSL1 or ACSL6 or ACSL5 or MEIKIN. PMID 8584017.
- AMP + gamma-linolenoyl-CoA + PPi => ATP + CoA + gamma-linolenate in the endoplasmic reticulum. MAR02992 (EC 6.2.1.3), encoded by ACSL4 or ACSBG1 or ACSL3 or ACSBG2 or SLC27A2 or ACSL1 or ACSL6 or ACSL5 or MEIKIN. PMID 8584017. Closed in the default model.
- AMP + dihomo-gamma-linolenoyl-CoA + PPi <=> ATP + CoA + dihomo-gamma-linolenate in the endoplasmic reticulum. MAR02994 (EC 6.2.1.3), encoded by ACSL4 or ACSBG1 or ACSL3 or ACSBG2 or SLC27A2 or ACSL1 or ACSL6 or ACSL5 or MEIKIN.
- AMP + arachidonyl-CoA + PPi <=> arachidonate + ATP + CoA in the endoplasmic reticulum. MAR02996 (EC 6.2.1.3), encoded by ACSL4 or ACSBG1 or ACSL3 or ACSBG2 or SLC27A2 or ACSL1 or ACSL6 or ACSL5 or MEIKIN. PMID 8584017, 12525535, 11889465.
- (7Z,10Z,13Z,16Z)-docosatetraenoyl-CoA + AMP + PPi => adrenic acid + ATP + CoA in the endoplasmic reticulum. MAR02998 (EC 6.2.1.3), encoded by ACSL4 or ACSBG1 or ACSL3 or ACSBG2 or SLC27A2 or ACSL1 or ACSL6 or ACSL5 or MEIKIN. Closed in the default model.
- (9Z,12Z,15Z,18Z)-TTA + ATP + CoA => (9Z,12Z,15Z,18Z)-tetracosatetraenoyl-CoA + AMP + PPi in the endoplasmic reticulum. MAR02999 (EC 6.2.1.3), encoded by ACSL4 or ACSBG1 or ACSL3 or ACSBG2 or SLC27A2 or ACSL1 or ACSL6 or ACSL5 or MEIKIN. Closed in the default model.
- (6Z,9Z,12Z,15Z,18Z)-TPA + ATP + CoA => (6Z,9Z,12Z,15Z,18Z)-tetracosapentaenoyl-CoA + AMP + PPi in the endoplasmic reticulum. MAR03000 (EC 6.2.1.3), encoded by ACSL4 or ACSBG1 or ACSL3 or ACSBG2 or SLC27A2 or ACSL1 or ACSL6 or ACSL5 or MEIKIN. PMID 10479480, 9784915, 10479480, 9784915. Closed in the default model.
- (4Z,7Z,10Z,13Z,16Z)-DPA + ATP + CoA => (4Z,7Z,10Z,13Z,16Z)-docosapentaenoyl-CoA + AMP + PPi in the endoplasmic reticulum. MAR03001 (EC 6.2.1.3), encoded by ACSL4 or ACSBG1 or ACSL3 or ACSBG2 or SLC27A2 or ACSL1 or ACSL6 or ACSL5 or MEIKIN. Closed in the default model.
- (11Z,14Z)-eicosadienoic acid + ATP + CoA => (11Z,14Z)-eicosadienoyl-CoA + AMP + PPi in the endoplasmic reticulum. MAR03002 (EC 6.2.1.3), encoded by ACSL4 or ACSBG1 or ACSL3 or ACSBG2 or SLC27A2 or ACSL1 or ACSL6 or ACSL5 or MEIKIN. Closed in the default model.
- (13Z,16Z)-docosadienoic acid + ATP + CoA => (13Z,16Z)-docosadienoyl-CoA + AMP + PPi in the endoplasmic reticulum. MAR03003 (EC 6.2.1.3), encoded by ACSL4 or ACSBG1 or ACSL3 or ACSBG2 or SLC27A2 or ACSL1 or ACSL6 or ACSL5 or MEIKIN. Closed in the default model.